One subsystem of 161 (emmaatlls/git_repository_emma), a genome-scale metabolic model of an organism or community that the file does not name: 2 reactions.
The model file names no subsystems; reactions are grouped by the subsystem or pathway that their identifiers have in BiGG, VMH, KEGG or MetaCyc, so a group may be only a fragment of its pathway.

1. DH23t
   2,3-Dihydroxybenzoate [cytosol] + H+ [cytosol] → 2,3-dihydroxybenzoate [extracellular space]

Boundary reactions, extracellular space, leaves the system: Acetamide.

Subsystem: Transport of unknown mechanism